A KEGG organism pathway
Organism: Vibrio cholerae O1 El Tor N16961 (Prokaryotes > Bacteria > other Gammaproteobacteria > Vibrio)
The steps and any description are KEGG's general ones. This genome's genes are matched to them by orthology.

Reaction sequence 1
1) Acetyl-CoA + Oxaloacetate <=> Citrate. Citrate + CoA <=> Acetyl-CoA + H2O + Oxaloacetate (R00351, EC 2.3.3.1, 2.3.3.5). Catalysed by citrate synthase: VC_2092; 2-methylcitrate synthase: VC_1337.
2) Citrate <=> cis-Aconitate. Citrate <=> cis-Aconitate + H2O (R01325, EC 4.2.1.3). Catalysed by aconitate hydratase 2 / 2-methylisocitrate dehydratase: VC_0604.
3) cis-Aconitate <=> Isocitrate. Isocitrate <=> cis-Aconitate + H2O (R01900, EC 4.2.1.3). Catalysed by aconitate hydratase 2 / 2-methylisocitrate dehydratase: VC_0604.
4) Isocitrate => Glyoxylate. Isocitrate <=> Succinate + Glyoxylate (R00479, EC 4.1.3.1). Catalysed by isocitrate/methylisocitrate lyase: VC_0736.
5) Acetyl-CoA + Glyoxylate <=> (S)-Malate. (S)-Malate + CoA <=> Acetyl-CoA + H2O + Glyoxylate (R00472, EC 2.3.3.9). Catalysed by malate synthase: VC_0734.
6) (S)-Malate <=> Oxaloacetate. (S)-Malate + NAD+ <=> Oxaloacetate + NADH + H+ (R00342, EC 1.1.1.37). Catalysed by malate dehydrogenase: VC_0432.

Further reactions
Acetyl-CoA => Acetoacetyl-CoA. 2 Acetyl-CoA <=> CoA + Acetoacetyl-CoA (R00238, EC 2.3.1.9). Catalysed by acetyl-CoA C-acetyltransferase: VC_A0690.
Acetoacetyl-CoA => (R)-3-Hydroxybutanoyl-CoA. (R)-3-Hydroxybutanoyl-CoA + NADP+ <=> Acetoacetyl-CoA + NADPH + H+ (R01977, EC 1.1.1.36). Catalysed by acetoacetyl-CoA reductase: VC_A0691.
2-Phosphoglycolate => Glycolate. 2-Phosphoglycolate + H2O <=> Glycolate + Orthophosphate (R01334, EC 3.1.3.18). Catalysed by phosphoglycolate phosphatase: VC_2624.
Hydrogen peroxide => Oxygen. 2 Hydrogen peroxide <=> Oxygen + 2 H2O (R00009, EC 1.11.1.6). Catalysed by catalase: VC_1585.
Glyoxylate + L-Glutamate => 2-Oxoglutarate + Glycine. Glycine + 2-Oxoglutarate <=> Glyoxylate + L-Glutamate (R00372, EC 2.6.1.44). Catalysed by alanine-glyoxylate transaminase / serine-glyoxylate transaminase / serine-pyruvate transaminase: VC_0392.
Glyoxylate => Glycine. L-Alanine + Glyoxylate <=> Pyruvate + Glycine (R00369, EC 2.6.1.44). Catalysed by alanine-glyoxylate transaminase / serine-glyoxylate transaminase / serine-pyruvate transaminase: VC_0392.
Glycine => L-Serine. 5,10-Methylenetetrahydrofolate + Glycine + H2O <=> Tetrahydrofolate + L-Serine (R00945, EC 2.1.2.1). Catalysed by glycine hydroxymethyltransferase: VC_0941, VC_A0278.
L-Serine + Glyoxylate <=> Hydroxypyruvate + Glycine (R00588, EC 2.6.1.45). Catalysed by alanine-glyoxylate transaminase / serine-glyoxylate transaminase / serine-pyruvate transaminase: VC_0392.
Hydroxypyruvate => D-Glycerate. D-Glycerate + NAD+ <=> Hydroxypyruvate + NADH + H+ (R01388, EC 1.1.1.29). Catalysed by glycerate dehydrogenase: VC_2504.
Glycine => Ammonia. Glycine + Tetrahydrofolate + NAD+ <=> 5,10-Methylenetetrahydrofolate + Ammonia + CO2 + NADH + H+ (R01221, EC 1.4.1.27). Catalysed by dihydrolipoyl dehydrogenase: VC_2412, VC_2638; glycine cleavage system H protein: VC_A0277.
Formate <=> CO2. Formate + NAD+ <=> H+ + CO2 + NADH (R00519, EC 1.17.1.9). Catalysed by formate dehydrogenase iron-sulfur subunit: VC_1512; formate dehydrogenase subunit gamma: VC_1511.
Glycolate <=> Glyoxylate. Glycolate + NAD+ <=> Glyoxylate + NADH + H+ (R00717, EC 1.1.1.29). Catalysed by glycerate dehydrogenase: VC_2504.
L-Glutamate => L-Glutamine. ATP + L-Glutamate + Ammonia <=> ADP + Orthophosphate + L-Glutamine (R00253, EC 6.3.1.2). Catalysed by glutamine synthetase: VC_2746.
D-Glycerate => 2-Phospho-D-glycerate. D-Glycerate + ATP <=> 2-Phospho-D-glycerate + ADP (R08572, EC 2.7.1.165). Catalysed by glycerate 2-kinase: VC_A0903.
Acetate => Acetyl-CoA. ATP + Acetate + CoA <=> AMP + Diphosphate + Acetyl-CoA (R00235, EC 6.2.1.1). Catalysed by acetyl-CoA synthetase: VC_0298.
4-Hydroxy-2-oxoglutarate <=> Pyruvate + Glyoxylate (R00470, EC 4.1.3.42). Catalysed by 2-dehydro-3-deoxyphosphogluconate aldolase / (4S)-4-hydroxy-2-oxoglutarate aldolase: VC_0285.
N-Formylderivatives => Formate. 10-Formyltetrahydrofolate + H2O <=> Formate + Tetrahydrofolate (R00944, EC 3.5.1.10). Catalysed by formyltetrahydrofolate deformylase: VC_1992.

Compounds on the reference map, across all species
Oxygen; CO2; Ammonia; Pyruvate; Acetyl-CoA; L-Glutamate; 2-Oxoglutarate; Hydrogen peroxide; Acetate; Oxaloacetate; Glycine; Succinate; Glyoxylate; Formate; L-Glutamine; L-Serine; Succinyl-CoA; Propanoyl-CoA; Glycerone phosphate; Butanoyl-CoA; (S)-Malate; Citrate; Glycolate; Hydroxypyruvate; 3-Phospho-D-glycerate; Oxalate; D-Glycerate; Glycolaldehyde; Isocitrate; Oxalyl-CoA; Acetoacetyl-CoA; cis-Aconitate; meso-Tartaric acid; 2-Phospho-D-glycerate; (S)-Methylmalonyl-CoA; Formyl-CoA; Crotonoyl-CoA; Pentanoyl-CoA; (R,R)-Tartaric acid; Dihydroxyfumarate; 2-Phosphoglycolate; 4-Hydroxy-2-oxoglutarate; 2-Hydroxy-3-oxopropanoate; D-Ribulose 1,5-bisphosphate; (R)-Methylmalonyl-CoA; Ethylene glycol; Mesaconate; 3-Ethylmalate; 3-Oxalomalate; 3-Propylmalate; Formyl phosphate; 2-Hydroxy-3-oxoadipate; 2-Hydroxy-3-oxosuccinate; trans-2,3-Epoxysuccinate; (R)-3-Hydroxybutanoyl-CoA; L-threo-3-Methylaspartate; L-Malyl-CoA; L-erythro-3-Methylmalyl-CoA; 2-Methylfumaryl-CoA; N-Formylderivatives; (2S)-Ethylmalonyl-CoA; (2S)-Methylsuccinyl-CoA; (2R)-Ethylmalonyl-CoA; D-Ribulose 1-phosphate

This pathway is Glyoxylate and dicarboxylate metabolism - Vibrio cholerae O1 El Tor N16961.
KEGG pathway vch00630
Class: Metabolism > Carbohydrate metabolism

Modules complete in this genome
Glyoxylate cycle (M00012)

Related pathways
Glycolysis / Gluconeogenesis; Citrate cycle (TCA cycle); Pentose phosphate pathway; Ascorbate and aldarate metabolism; Fatty acid degradation; Purine metabolism; Alanine, aspartate and glutamate metabolism; Glycine, serine and threonine metabolism; Pyruvate metabolism; Carbon fixation by Calvin cycle; Vitamin B6 metabolism; Nitrogen metabolism
